One subsystem of EMBL GEMs Corynebacterium glucuronolyticum DSM 44120, a genome-scale metabolic model of Corynebacterium glucuronolyticum DSM 44120: 3 reactions and 2 genes.
The model file names no subsystems; reactions are grouped by the subsystem or pathway that their identifiers have in BiGG, VMH, KEGG or MetaCyc, so a group may be only a fragment of its pathway.

reaction | equation | compartment | EC | gene rule | PMID
4 carboxy 2 hydroxymuconate 6 semialdehyde dehydrogenase | H2O + NAD+ + 2-Hydroxy-5-carboxymethylmuconate-Semialdehyde → 2 H+ + NADH + 5-Carboxymethyl-2-hydroxymuconate | cytosol | 1.2.1.60 | - | -
5 carboxymethyl 2 hydroxymuconate delta isomerase | 5-Carboxymethyl-2-hydroxymuconate → 5-Carboxy-2-oxohept-3-enedioate | cytosol | 5.3.3.10 | - | -
2-hydroxyhepta-2,4-diene-1,7-dioate isomerase | 2-Hydroxyhepta-2-4-dienedioate ⇌ 2-Oxohept-3-ene-1,7-dioate | cytosol | - | WP_005394031.1 or CGLUCO_RS12390 | -

Subsystem: Tyrosine metabolism